Pentose phosphate pathway in Saccharomyces cerevisiae S288C
Subsystem of Model Exported from COBRA Toolbox (hongzhonglu/yeast_GEM_multi_omics_analysis), a genome-scale metabolic model of Saccharomyces cerevisiae S288C. It holds 14 reactions and 20 genes.

- D-glucose 6-phosphate <-> D-glucose 1-phosphate in the cytoplasm. phosphoglucomutase, encoded by PGM2 [YMR105C] or PGM1 [YKL127W].
- alpha-D-ribose 1-phosphate(2-) <-> ribose-5-phosphate in the cytoplasm. phosphopentomutase, encoded by PGM1 [YKL127W] or PGM2 [YMR105C] or PRM15 [YMR278W].
- ATP + ribose-5-phosphate -> AMP + H+ + PRPP in the cytoplasm. phosphoribosylpyrophosphate synthetase, encoded by (PRS1 [YKL181W] and PRS2 [YER099C]) or (PRS1 [YKL181W] and PRS3 [YHL011C]) or (PRS1 [YKL181W] and PRS4 [YBL068W]) or (PRS2 [YER099C] and PRS5 [YOL061W]) or (PRS4 [YBL068W] and PRS5 [YOL061W]).
- D-ribulose 5-phosphate <-> ribose-5-phosphate in the cytoplasm. ribose-5-phosphate isomerase, encoded by RKI1 [YOR095C].
- D-xylulose 5-phosphate + ribose-5-phosphate <-> glyceraldehyde 3-phosphate + sedoheptulose 7-phosphate in the cytoplasm. transketolase 1, encoded by TKL2 [YBR117C] or TKL1 [YPR074C].
- glyceraldehyde 3-phosphate + sedoheptulose 7-phosphate <-> D-erythrose 4-phosphate + D-fructose 6-phosphate in the cytoplasm. transaldolase, encoded by NQM1 [YGR043C] or TAL1 [YLR354C].
- D-erythrose 4-phosphate + D-xylulose 5-phosphate <-> D-fructose 6-phosphate + glyceraldehyde 3-phosphate in the cytoplasm. transketolase 2, encoded by TKL2 [YBR117C] or TKL1 [YPR074C].
- H+ + NADPH + 5-dehydro-D-gluconate -> NADP(+) + D-gluconate in the cytoplasm. D-Gluconate:NADP+ 5-oxidoreductase, no gene assigned.
- D-glucose 6-phosphate + NADP(+) -> 6-O-phosphono-D-glucono-1,5-lactone + H+ + NADPH in the cytoplasm. glucose 6-phosphate dehydrogenase, encoded by ZWF1 [YNL241C].
- 6-O-phosphono-D-glucono-1,5-lactone + H2O -> 6-phospho-D-gluconate + H+ in the cytoplasm. 6-phosphogluconolactonase, encoded by SOL4 [YGR248W] or SOL3 [YHR163W].
- 6-phospho-D-gluconate + NADP(+) -> CO2 + D-ribulose 5-phosphate + NADPH in the cytoplasm. phosphogluconate dehydrogenase, encoded by GND2 [YGR256W] or GND1 [YHR183W].
- D-ribulose 5-phosphate <-> D-xylulose 5-phosphate in the cytoplasm. ribulose 5-phosphate 3-epimerase, encoded by RPE1 [YJL121C].
- ATP + D-gluconate <-> 6-phospho-D-gluconate + ADP + H+ in the cytoplasm. ATP:D-Gluconate 6-phosphotransferase, encoded by YDR248C. added after new annotation (PR #142)
- 6-phospho-D-gluconate + H2O -> phosphate + D-gluconate in the cytoplasm. 6-phosphogluconate phosphatase, no gene assigned. metabolites observed in metabolomics data (PR #156) | model.S(610,3928) curated (PR #222)